One subsystem of Rhodopseudomonas_palustris_CGA009_SEED_model (yw595/SEED), a genome-scale metabolic model of Rhodopseudomonas palustris CGA009: 5 reactions and 2 genes.

reaction | equation | compartment | EC | gene rule | PMID
D-Glycerate:NADP+ 2-oxidoreductase | NAD + Glycerate <-> NADH + H+ + Hydroxypyruvate | cytosol | 1.1.1.26 | peg.419 | -
D-Glycerate:NADP+ 2-oxidoreductase | NADP + Glycerate <-> NADPH + H+ + Hydroxypyruvate | cytosol | 1.1.1.79 | peg.419 | -
2-Phosphoglycolate phosphohydrolase | H2O + 2-Phosphoglycolate -> Phosphate + H+ + Glycolate | cytosol | 3.1.3.18 | peg.1968 | -
Glycolate:NAD+ oxidoreductase | NAD + Glycolate <-> NADH + Glyoxalate + H+ | cytosol | 1.1.1.26 | peg.419 | -
Glycolate:NADP+ oxidoreductase | NADP + Glycolate <-> NADPH + Glyoxalate + H+ | cytosol | 1.1.1.79 | peg.419 | -

Genes: peg.419, peg.1968

Subsystem: Glycolate, glyoxylate interconversions